One subsystem of AGORA 1.03 Prevotella denticola F0289, a genome-scale metabolic model of Prevotella denticola F0289: 14 reactions and 16 genes.

1. Carbamoyl-Phosphate Synthase (Glutamine-Hydrolysing), EC 6.3.5.5
   2 ATP + L-glutamine + H2O + Bicarbonate → 2 ADP + Carbamoyl phosphate + L-glutamate(1-) + 2 H+ + phosphate  (cytosol)
   Genes: 767031.3.peg.1376 or 767031.3.peg.1377

2. aspartate carbamoyltransferase, EC 2.1.3.2
   L-aspartate(1-) + Carbamoyl phosphate → N-Carbamoyl-L-aspartate + H+ + phosphate  (cytosol)
   Genes: 767031.3.peg.2332

3. Dihydroorotase, EC 3.5.2.3
   (S)-dihydroorotate + H2O ⇌ N-Carbamoyl-L-aspartate + H+  (cytosol)
   Genes: 767031.3.peg.1568

4. CTP Synthase (Glutamine), EC 6.3.4.2
   ATP + L-glutamine + H2O + UTP → ADP + CTP + L-glutamate(1-) + 2 H+ + phosphate  (cytosol)
   Genes: 767031.3.peg.1921

5. dihydoorotic acid dehydrogenase (quinone8)
   (S)-dihydroorotate + Ubiquinone-8 → Orotate + Ubiquinol-8  (cytosol)
   Genes: 767031.3.peg.1463 or 767031.3.peg.1464

6. Orotidine-5-phosphate pyrophosphate phosphoribosyltransferase
   Orotate + 5-Phospho-alpha-D-ribose 1-diphosphate → Orotidine 5-phosphate + Diphosphate  (cytosol)
   Genes: 767031.3.peg.301

7. Orotidine-5-Phosphate Decarboxylase, EC 4.1.1.23
   H+ + Orotidine 5-phosphate → CO2 + UMP  (cytosol)
   Genes: 767031.3.peg.2359

8. dihydroorotic acid (menaquinone-8)
   (S)-dihydroorotate + Menaquinone 8 → Menaquinol 8 + Orotate  (cytosol)
   Genes: 767031.3.peg.1463 or 767031.3.peg.1464

9. thymidine kinase GTPThymidine
   GTP + Thymidine → dTMP + GDP + H+  (cytosol)

10. Uridine Kinase (ATP:Uridine), EC 2.7.1.213, 2.7.1.48
   ATP + Uridine → ADP + H+ + UMP  (cytosol)
   Genes: g.3366.peg.2368 or g.3366.peg.153

11. uridine kinase (GTP:Uridine), EC 2.7.1.48
   GTP + Uridine → GDP + H+ + UMP  (cytosol)
   Genes: g.3366.peg.2368 or g.3366.peg.153

12. Urik3, EC 2.7.1.48
   ITP(3-) + Uridine → H+ + IDP(3-) + UMP  (cytosol)
   Genes: g.3366.peg.153 or g.3366.peg.2368

13. uridine kinase (dTTP:Uridine)
   dTTP + Uridine → dTDP + H+ + UMP  (cytosol)

14. yUMP synthetase
   alpha-D-Ribose 5-phosphate + uracil ⇌ H2O + Pseudouridine 5-phosphate  (cytosol)
   Genes: ((g.3366.peg.1915) and (g.3366.peg.518)) or ((g.3366.peg.1549) and (g.3366.peg.1369) and (g.3366.peg.1410))

Genes: 767031.3.peg.2332, 767031.3.peg.1376, 767031.3.peg.1377, 767031.3.peg.1921, 767031.3.peg.1463, 767031.3.peg.1464, 767031.3.peg.1568, 767031.3.peg.2359, 767031.3.peg.301, g.3366.peg.2368, g.3366.peg.153, g.3366.peg.1915, g.3366.peg.518, g.3366.peg.1549, g.3366.peg.1369, g.3366.peg.1410

Subsystem: Pyrimidine synthesis